GEM-MIT1002_Prokka_SEED_model (C-CoMP-STC/GEM-mit1002): Reactions with no subsystem (part 2 of 3)
Organism: Alteromonas macleodii
408 reactions and 245 genes.

reaction | equation | compartment | EC | gene rule | PMID
Lysophospholipase L2 (2-acylglycerophosphoethanolamine, n-C16:0) | H2O + 2-Acyl-sn-glycero-3-phosphoethanolamine (n-C16:0) <-> H+ + Palmitate + Glycerophosphoethanolamine | cytosol_0 | 3.1.1.5 | MIT1002_00479 | -
Lysophospholipase L1 (2-acylglycerophosphoglycerol, n-C16:0) (periplasm) | H2O + 1-Acyl-sn-glycero-3-phosphoglycerol hexadecanoyl <-> H+ + Palmitate + Glycerophosphoglycerol | cytosol_0 | 3.1.1.5 | MIT1002_00479 | -
Lysophospholipase L2 (2-acylglycerophosphoglycerol, n-C16:0) | H2O + 2-Acyl-sn-glycero-3-phosphoglycerol hexadecanoyl <-> H+ + Palmitate + Glycerophosphoglycerol | cytosol_0 | 3.1.1.5 | MIT1002_00479 | -
Lysophospholipase L1 (2-acylglycerophosphoethanolamine, n-C16:0) (periplasm) | H2O + 1-Acyl-sn-glycero-3-phosphoethanolamine hexadecanoyl <-> H+ + Palmitate + Glycerophosphoethanolamine | cytosol_0 | 3.1.1.5 | MIT1002_00479 | -
Lysophospholipase L2 (2-acylglycerophosphoethanolamine, n-C18:1) | H2O + 2-Acyl-sn-glycero-3-phosphoethanolamine octadec-11-enoyl <-> H+ + Glycerophosphoethanolamine + octadecenoate | cytosol_0 | 3.1.1.5 | MIT1002_00479 | -
Lysophospholipase L2 (2-acylglycerophosphoethanolamine, n-C14:0) | H2O + 2-Acyl-sn-glycero-3-phosphoethanolamine tetradecanoyl <-> H+ + Glycerophosphoethanolamine + Myristic acid | cytosol_0 | 3.1.1.5 | MIT1002_00479 | -
Lysophospholipase L2 (2-acylglycerophosphoethanolamine, n-C18:0) | H2O + 2-Acyl-sn-glycero-3-phosphoethanolamine (n-C18:0) <-> H+ + Glycerophosphoethanolamine + ocdca | cytosol_0 | 3.1.1.5 | MIT1002_00479 | -
Lysophospholipase L1 (2-acylglycerophosphoethanolamine, n-C14:0) (periplasm) | H2O + 1-Acyl-sn-glycero-3-phosphoethanolamine tetradecanoyl <-> H+ + Glycerophosphoethanolamine + Myristic acid | cytosol_0 | 3.1.1.5 | MIT1002_00479 | -
Lysophospholipase L1 (2-acylglycerophosphoethanolamine, n-C12:0) (periplasm) | H2O + 1-Acyl-sn-glycero-3-phosphoethanolamine dodecanoyl <-> H+ + Glycerophosphoethanolamine + ddca | cytosol_0 | 3.1.1.5 | MIT1002_00479 | -
Lysophospholipase L1 (2-acylglycerophosphoethanolamine, n-C14:1) (periplasm) | H2O + 1-Acyl-sn-glycero-3-phosphoethanolamine tetradec-7-enoyl <-> H+ + Glycerophosphoethanolamine + tetradecenoate | cytosol_0 | 3.1.1.5 | MIT1002_00479 | -
Lysophospholipase L2 (2-acylglycerophosphoethanolamine, n-C16:1) | H2O + 2-Acyl-sn-glycero-3-phosphoethanolamine hexadec-9-enoyl <-> H+ + Glycerophosphoethanolamine + hexadecenoate | cytosol_0 | 3.1.1.5 | MIT1002_00479 | -
Lysophospholipase L1 (2-acylglycerophosphoglycerol, n-C16:1) (periplasm) | H2O + 1-Acyl-sn-glycero-3-phosphoglycerol hexadec-9-enoyl <-> H+ + Glycerophosphoglycerol + hexadecenoate | cytosol_0 | 3.1.1.5 | MIT1002_00479 | -
Glycerophosphodiester phosphodiesterase (Glycerophosphoglycerol) | H2O + Glycerophosphoglycerol -> H+ + Glycerol-3-phosphate + Glycerol | cytosol_0 | 3.1.4.46 | MIT1002_00492 or MIT1002_01244 | -
Lysophospholipase L2 (2-acylglycerophosphoglycerol, n-C12:0) | H2O + 2-Acyl-sn-glycero-3-phosphoglycerol dodecanoyl <-> H+ + ddca + Glycerophosphoglycerol | cytosol_0 | 3.1.1.5 | MIT1002_00479 | -
Lysophospholipase L1 (2-acylglycerophosphoglycerol, n-C12:0) (periplasm) | H2O + 1-Acyl-sn-glycero-3-phosphoglycerol dodecanoyl <-> H+ + ddca + Glycerophosphoglycerol | cytosol_0 | 3.1.1.5 | MIT1002_00479 | -
Lysophospholipase L1 (2-acylglycerophosphoglycerol, n-C18:0) (periplasm) | H2O + 1-Acyl-sn-glycero-3-phosphoglycerol octadecanoyl <-> H+ + ocdca + Glycerophosphoglycerol | cytosol_0 | 3.1.1.5 | MIT1002_00479 | -
Lysophospholipase L2 (2-acylglycerophosphoglycerol, n-C18:0) | H2O + 2-Acyl-sn-glycero-3-phosphoglycerol octadecanoyl <-> H+ + ocdca + Glycerophosphoglycerol | cytosol_0 | 3.1.1.5 | MIT1002_00479 | -
Lysophospholipase L1 (2-acylglycerophosphoglycerol, n-C14:1) (periplasm) | H2O + 1-Acyl-sn-glycero-3-phosphoglycerol tetradec-7-enoyl <-> H+ + Glycerophosphoglycerol + tetradecenoate | cytosol_0 | 3.1.1.5 | MIT1002_00479 | -
Lysophospholipase L2 (2-acylglycerophosphoglycerol, n-C14:0) | H2O + 2-Acyl-sn-glycero-3-phosphoglycerol tetradecanoyl <-> H+ + Glycerophosphoglycerol + Myristic acid | cytosol_0 | 3.1.1.5 | MIT1002_00479 | -
Lysophospholipase L2 (2-acylglycerophosphoglycerol, n-C18:1) | H2O + 2-Acyl-sn-glycero-3-phosphoglycerol octadec-11-enoyl <-> H+ + Glycerophosphoglycerol + octadecenoate | cytosol_0 | 3.1.1.5 | MIT1002_00479 | -
Lysophospholipase L1 (2-acylglycerophosphoglycerol, n-C14:0) (periplasm) | H2O + 1-Acyl-sn-glycero-3-phosphoglycerol tetradecanoyl <-> H+ + Glycerophosphoglycerol + Myristic acid | cytosol_0 | 3.1.1.5 | MIT1002_00479 | -
Lysophospholipase L1 (2-acylglycerophosphoglycerol, n-C18:1) (periplasm) | H2O + 1-Acyl-sn-glycero-3-phosphoglycerol octadec-11-enoyl <-> H+ + Glycerophosphoglycerol + octadecenoate | cytosol_0 | 3.1.1.5 | MIT1002_00479 | -
Lysophospholipase L2 (2-acylglycerophosphoglycerol, n-C16:1) | H2O + 2-Acyl-sn-glycero-3-phosphoglycerol hexadec-9-enoyl <-> H+ + Glycerophosphoglycerol + hexadecenoate | cytosol_0 | 3.1.1.5 | MIT1002_00479 | -
1-tetradec-7-enoyl-sn-glycerol 3-phosphate O-acyltransferase (n-C14:1) | H+ + Tetradecenoyl-ACP + 1-tetradec-7-enoyl-sn-glycerol 3-phosphate -> ACP + 1,2-ditetradec-7-enoyl-sn-glycerol 3-phosphate | cytosol_0 | 2.3.1.51 | MIT1002_03188 | -
CDP-diacylglycerol synthetase (n-C14:1) | CTP + 1,2-ditetradec-7-enoyl-sn-glycerol 3-phosphate -> PPi + H+ + CDP-1,2-ditetradec-7-enoylglycerol | cytosol_0 | 2.7.7.41 | MIT1002_01009 | -
1-octadecanoyl-sn-glycerol 3-phosphate O-acyltransferase (n-C18:0) | 2 H+ + Octadecanoyl-ACP + 1-octadecanoyl-sn-glycerol 3-phosphate -> ACP + 1,2-dioctadecanoyl-sn-glycerol 3-phosphate | cytosol_0 | 2.3.1.51 | MIT1002_03188 | -
Succinic dehydrogenase | Succinate + Ubiquinone-6 <-> Fumarate + Ubiquinol-6 | cytosol_0 | 1.3.5.1 | MIT1002_01947 or MIT1002_01946 | -
UTP:D-fructose-6-phosphate 1-phosphotransferase | UTP + D-fructose-6-phosphate -> UDP + H+ + D-fructose-1,6-bisphosphate | cytosol_0 | 2.7.1.11 | MIT1002_01991 | -
CTP:D-fructose-6-phosphate 1-phosphotransferase | CTP + D-fructose-6-phosphate -> H+ + CDP + D-fructose-1,6-bisphosphate | cytosol_0 | 2.7.1.11 | MIT1002_01991 | -
3-Hydroxy-2-methylpropanoate:NAD+ oxidoreductase | NAD + 3-Hydroxyisobutyrate <-> NADH + H+ + 3-Oxo-2-methylpropanoate | cytosol_0 | 1.1.1.31 | MIT1002_03327 | -
Dihydrolipoamide:NAD+ oxidoreductase | NAD + Dihydrolipoamide <-> NADH + H+ + Lipoamide | cytosol_0 | 1.8.1.4 | MIT1002_03001 | -
2 oxoglutarate dihydrolipoyllysine residue succinyltransferase lipoyllysine 2 oxidoreductase decarboxylating acceptor succinylating | 2-Oxoglutarate + H+ + Lipoamide -> CO2 + S-Succinyldihydrolipoamide | cytosol_0 | 1.2.4.2 | MIT1002_01948 | -
3 methyl 2 oxobutanoate dihydrolipoyllysine residue 2 methylpropanoyltransferase lipoyllysine 2 oxidoreductase decarboxylating acceptor 2 methylpropanoylating | H+ + 3-Methyl-2-oxobutanoate + Lipoamide -> CO2 + S-(2-Methylpropionyl)-dihydrolipoamide | cytosol_0 | 1.2.4.4 | MIT1002_02013 | -
S 3 Methyl 2 oxopentanoate dihydrolipoyllysine residue 2 methylpropanoyltransferase lipoyllysine 2 oxidoreductase decarboxylating acceptor 2 methylpropanoylating | H+ + Lipoamide + 3MOP -> CO2 + S-(2-Methylbutanoyl)-dihydrolipoamide-E | cytosol_0 | 1.2.4.4 | MIT1002_02013 | -
2-Oxoadipate:lipoamde 2-oxidoreductase(decarboxylating and | H+ + Lipoamide + 2-Oxoadipate -> CO2 + S-Glutaryldihydrolipoamide | cytosol_0 | 1.2.4.2 | MIT1002_01948 | -
4 methyl 2 oxopentanoate dihydrolipoyllysine residue 2 methylpropanoyltransferase lipoyllysine 2 oxidoreductase decarboxylating acceptor 2 methylpropanoylating | H+ + 4MOP + Lipoamide -> CO2 + S-(3-Methylbutanoyl)-dihydrolipoamide-E | cytosol_0 | 1.2.4.4 | MIT1002_02013 | -
protein dithiol NADP plus oxidoreductase | NADP + Protein dithiol <-> NADPH + H+ + Protein disulfide | cytosol_0 | 1.8.1.8 | MIT1002_03939 | -
protein dithiol NAD plus oxidoreductase | NAD + Protein dithiol <-> NADH + H+ + Protein disulfide | cytosol_0 | 1.8.1.8 | MIT1002_03939 | -
Ferredoxin:NADP+ oxidoreductase | NADP + H+ + Reducedferredoxin -> NADPH + Oxidizedferredoxin | cytosol_0 | 1.18.1.2 | MIT1002_02652 | -
Ferredoxin:NAD oxidoreductase | NAD + H+ + Reducedferredoxin <-> NADH + Oxidizedferredoxin | cytosol_0 | 1.18.1.3 | MIT1002_04155 | -
acyl-[acyl-carrier-protein]:NAD+ oxidoreductase | NAD + Acyl-[acyl-carrier protein] <-> NADH + H+ + trans-2,3-Dehydroacyl-[acyl-carrier protein] | cytosol_0 | 1.3.1.9 | MIT1002_03489 | -
Biotin synthase | S-Adenosyl-L-methionine + S + Dethiobiotin -> L-Methionine + H+ + BIOT + 5'-Deoxyadenosine | cytosol_0 | 2.8.1.6 | MIT1002_01379 | -
L methionine thioredoxin disulfide S oxidoreductase L methionine R S oxide forming | H2O + L-Methionine + trdox <-> trdrd + L-Methionine (R)-S-oxide | cytosol_0 | 1.8.4.14 | MIT1002_02022 | -
O3 acetyl L serine thiosulfate 2 amino 2 carboxyethyltransferase reducing L cysteine forming | H2S2O3 + O-Acetyl-L-serine + trdrd -> Acetate + H+ + Sulfite + L-Cysteine + trdox | cytosol_0 | 2.5.1.47, 2.5.1.49 | MIT1002_01201 or MIT1002_02237 | -
Cysteine Synthase | H2S + O-Acetyl-L-serine <-> Acetate + Cysteine | cytosol_0 | 2.5.1.47 | MIT1002_01201 or MIT1002_02237 | -
phosphoadenylyl-sulfate reductase (glutaredoxin) | 3-phosphoadenylylsulfate + glutaredoxin (reduced) <-> Adenosine 3-5-bisphosphate + H+ + Sulfite + glutaredoxin (oxidized) | cytosol_0 | 1.8.4.8 | MIT1002_03378 | -
Adenosine 3 5 bisphosphate 3 phosphohydrolase | H2O + Adenosine 3-5-bisphosphate -> Phosphate + AMP | cytosol_0 | 3.1.3.7 | MIT1002_01272 or MIT1002_03993 | -
Gly-Cys aminopeptidase | H2O + Gly-Cys <-> Glycine + L-Cysteine | cytosol_0 | 3.4.11.2 | MIT1002_02028 or MIT1002_02454 | -
Gly-Phe aminopeptidase | H2O + Gly-Phe <-> Glycine + L-Phenylalanine | cytosol_0 | 3.4.11.2 | MIT1002_02028 or MIT1002_02454 | -
aminopeptidase (pro-gly) | H2O + H+ + L-Prolinylglycine <-> Glycine + L-Proline | cytosol_0 | 3.4.11.2 | MIT1002_02028 or MIT1002_02454 | -
Gly-Try aminopeptidase | H2O + Gly-Tyr <-> Glycine + L-Tyrosine | cytosol_0 | 3.4.11.2 | MIT1002_02454 or MIT1002_02028 | -
Acetyl-CoA:glycine C-acetyltransferase | Acetyl-CoA + Glycine -> CoA + 2-Amino-acetoacetate | cytosol_0 | 2.3.1.29 | MIT1002_00063 | -
Gly-Leu aminopeptidase | H2O + Gly-Leu <-> Glycine + L-Leucine | cytosol_0 | 3.4.11.2 | MIT1002_02454 or MIT1002_02028 | -
glycine:NAD+ oxidoreductase (deaminating) | H2O + NAD + Glycine <-> NADH + NH3 + Glyoxalate + H+ | cytosol_0 | 1.4.1.1, 1.4.1.10 | MIT1002_02183 | -
RXN-13329 | NH3 + Glyoxalate -> H2O + Iminoglycine | cytosol_0 | - | unknown gene | -
proline oxidase | L-Proline + Ubiquinone-8 -> H+ + 1-Pyrroline-5-carboxylate + Ubiquinol-8 | cytosol_0 | 1.5.1.2 | MIT1002_03062 | -
L phenylalanine tetrahydrobiopterin oxygen oxidoreductase4 hydroxylating | O2 + L-Phenylalanine + Tetrahydrobiopterin -> L-Tyrosine + 4a-Hydroxytetrahydrobiopterin | cytosol_0 | 1.14.16.1 | MIT1002_01146 | -
4a-hydroxytetrahydrobiopterin hydro-lyase | 4a-Hydroxytetrahydrobiopterin <-> H2O + Dihydrobiopterin | cytosol_0 | 4.2.1.96 | MIT1002_01763 | -
peptide L methionine thioredoxin disulfide S oxidoreductase L methionine S S oxide forming | H2O + trdox + Peptide-L-methionine <-> trdrd + Peptide-L-methionine (S)-S-oxide | cytosol_0 | 1.8.4.11 | MIT1002_03429 or MIT1002_03071 | -
peptide-methionine:thioredoxin-disulfide S-oxidoreductase | H2O + trdox + Peptide-L-methionine <-> trdrd + Peptide-L-methionine (R)-S-oxide | cytosol_0 | 1.8.4.12 | MIT1002_02396 | -
L-methionine:thioredoxin-disulfide S-oxidoreductase | H2O + L-Methionine + trdox <-> trdrd + L-Methionine (S)-S-oxide | cytosol_0 | 1.8.4.11, 1.8.4.13 | MIT1002_03071 or MIT1002_03429 | -
2 Deoxyribonucleoside diphosphate oxidized thioredoxin 2 oxidoreductase | H2O + 2'-Deoxyribonucleoside diphosphate + trdox <-> trdrd + Ribonucleoside diphosphate | cytosol_0 | 1.17.4.1 | MIT1002_02195 or MIT1002_02196 | -
Biotin apo acetyl CoA carbondioxide ligase ADP forming ligase AMP forming | ATP + BIOT + Apo-[acetyl-CoA carboxylase] -> PPi + AMP + H+ + Holo-[acetyl-CoA carboxylase] | cytosol_0 | 6.3.4.15 | MIT1002_03539 | -
FACOAL160(ISO) | ATP + CoA + fa6 -> PPi + AMP + fa6coa | cytosol_0 | 6.2.1.3 | MIT1002_02588 or MIT1002_02363 or MIT1002_00765 | -
cob(I)alamin adenosyltransferase | H2O + ATP + Cbl -> Phosphate + PPi + 2 H+ + Calomide | cytosol_0 | 2.5.1.17 | MIT1002_01644 | -
fatty-acid--CoA ligase (Iso-C15:0) | ATP + CoA + fa3 -> PPi + AMP + Iso-C15:0 CoA | cytosol_0 | 6.2.1.3 | MIT1002_00765 or MIT1002_02363 or MIT1002_02588 | -
fatty-acid--CoA ligase (Iso-C17:0) | ATP + CoA + fa11 -> PPi + AMP + Iso-C17:0 CoA | cytosol_0 | 6.2.1.3 | MIT1002_00765 or MIT1002_02363 or MIT1002_02588 | -
5 L glutamyl peptide Se Methylselenocysteine 5 glutamyltransferase | H+ + Se-Methylselenocysteine + (5-L-Glutamyl)-peptide <-> 5-L-Glutamyl-Se-methylselenocysteine + Peptide | cytosol_0 | 2.3.2.2 | MIT1002_00419 | -
5 L glutamyl peptide amino acid 5 glutamyltransferase | H+ + Amino acid + (5-L-Glutamyl)-peptide <-> Peptide + 5-L-Glutamyl amino acid | cytosol_0 | 2.3.2.2 | MIT1002_00419 | -
NAD kinase (dCTP) | NAD + dCTP <-> NADP + H+ + dCDP | cytosol_0 | 2.7.1.23 | MIT1002_01445 | -
diacylglycerol kinase (n-C14:1) | ATP + 1,2-Diacyl-sn-glycerol ditetradec-7-enoyl -> ADP + 1,2-ditetradec-7-enoyl-sn-glycerol 3-phosphate | cytosol_0 | 2.7.1.107 | MIT1002_00301 | -
NADH dehydrogenase (methylmenaquinone7 & no proton) | NADH + H+ + methylmenaquinone 7 <-> NAD + methymenaquinol 7 | cytosol_0 | 1.6.99.3 | MIT1002_01785 or MIT1002_03885 | -
fatty-acid--CoA ligase (octadecynoate) | ATP + CoA + octadecynoate -> PPi + AMP + Octadecynoyl-CoA | cytosol_0 | 6.2.1.3 | MIT1002_02588 or MIT1002_02363 or MIT1002_00765 | -
alpha amino acid NAD plus oxidoreductase deaminating | H2O + NAD + alpha-Amino acid <-> NADH + NH3 + 2-Oxo acid | cytosol_0 | 1.4.1.1, 1.4.1.10, 1.4.1.12 | MIT1002_03242 or MIT1002_02034 or MIT1002_01151 or MIT1002_02183 or MIT1002_01876 | -
alpha amino acid NADP plus oxidoreductase deaminating | H2O + NADP + alpha-Amino acid <-> NADPH + NH3 + 2-Oxo acid | cytosol_0 | 1.4.1.1, 1.4.1.10, 1.4.1.12 | MIT1002_03242 or MIT1002_02034 or MIT1002_01876 or MIT1002_01151 or MIT1002_02183 | -
choline dehydrogenase (FAD-dependent) | FAD + H+ + Choline <-> Betaine aldehyde + FADH2 | cytosol_0 | 1.1.99.1 | MIT1002_02909 | -
Choline:(PQQ) 1-oxidoreductase | Pyrroloquinoline-quinone + Choline <-> Betaine aldehyde + PQQH2 | cytosol_0 | 1.1.99.1 | MIT1002_02909 | -
Choline 1-oxidoreductase | H2O + Pyrroloquinoline-quinone + Betaine aldehyde <-> H+ + BET + PQQH2 | cytosol_0 | 1.1.99.1 | MIT1002_02909 | -
CHLREDRAFT | H2O + FAD + Betaine aldehyde <-> BET + FADH2 | cytosol_0 | 1.1.99.1 | MIT1002_02909 | -
rxn03431 | PQQH2 + 2-Propyn-1-al <-> Pyrroloquinoline-quinone + NA 1986 | cytosol_0 | 1.1.2.8 | MIT1002_03279 or MIT1002_01197 | -
biotin-carboxyl-carrier-protein:carbon-dioxide ligase (ADP-forming) | ATP + H2CO3 + Holo-[carboxylase] -> ADP + Phosphate + H+ + Carboxybiotin-carboxyl-carrier protein | cytosol_0 | 6.3.4.14 | MIT1002_03943 | -
Peptidylproline cis-trans-isomerase | Peptidylproline (omega=180) <-> Peptidylproline (omega=0) | cytosol_0 | 5.2.1.8 | MIT1002_02761 or MIT1002_03490 or MIT1002_02725 or MIT1002_02740 or MIT1002_02501 or MIT1002_00783 or MIT1002_03923 or MIT1002_04007 or MIT1002_02755 or MIT1002_00688 | -
fatty-acid--CoA ligase (Iso-C17:1) | ATP + CoA + Fatty acid (Iso-C17:1) -> PPi + AMP + H+ + Iso-C17:1 CoA | cytosol_0 | 6.2.1.3 | MIT1002_02363 or MIT1002_02588 or MIT1002_00765 | -
decanoyl CoA hydrolase | H2O + Decanoyl-CoA -> CoA + H+ + Decanoate | cytosol_0 | 3.1.2.2 | MIT1002_01414 | -
Phosphatidylserine decarboxylase (n-C14:0) | 2 H+ + phosphatidylserine ditetradecanoyl -> CO2 + phosphatidylethanolamine ditetradecanoyl | cytosol_0 | 4.1.1.65 | MIT1002_00494 | -
quinone reductase | NADPH + H+ + Menaquinone6 <-> NADP + Menaquinol6 | cytosol_0 | 1.6.5.2 | MIT1002_02214 or MIT1002_01209 or MIT1002_01564 | -
quinone reductase | NADH + H+ + 2-Demethylmenaquinone 8 -> NAD + 2-Demethylmenaquinol 8 | cytosol_0 | 1.6.5.2, 1.6.5.3 | MIT1002_01564 or MIT1002_02214 or MIT1002_01209 | -
S-Adenosyl-L-methionine:tRNA (guanosine-2'-O-)-methyltransferase | S-Adenosyl-L-methionine + tRNA guanine <-> S-Adenosyl-homocysteine + H+ + tRNA containing 2'-O-methylguanosine | cytosol_0 | 2.1.1.34 | MIT1002_00110 | -
S-Adenosyl-L-methionine:protein-L-glutamate O-methyltransferase | S-Adenosyl-L-methionine + Protein glutamate <-> S-Adenosyl-homocysteine + Protein glutamate methyl ester | cytosol_0 | 2.1.1.80 | MIT1002_01038 | -
S-Adenosyl-L-methionine:protein-L-isoaspartate O-methyltransferase | S-Adenosyl-L-methionine + Protein L-isoaspartate <-> S-Adenosyl-homocysteine + Protein L-isoaspartate methyl ester | cytosol_0 | 2.1.1.77 | MIT1002_00628 | -
rxn06285 | S-Adenosyl-L-methionine + DNA adenine <-> S-Adenosyl-homocysteine + H+ + DNA 6-methylaminopurine | cytosol_0 | 2.1.1.72 | MIT1002_00445 or MIT1002_03394 or MIT1002_03212 | -
S-Adenosyl-L-methionine:tRNA (guanine-N7-)-methyltransferase | S-Adenosyl-L-methionine + tRNA guanine <-> S-Adenosyl-homocysteine + tRNA containing N7-methylguanine | cytosol_0 | 2.1.1.33 | MIT1002_03698 or MIT1002_00237 | -
Protein-L-glutamate-O4-methyl-ester acylhydrolase | H2O + Protein glutamate methyl ester <-> H+ + Methanol + Protein glutamate | cytosol_0 | 3.1.1.61 | MIT1002_01107 or MIT1002_04222 | -
methanol hydrogen peroxide oxidoreductase | H2O2 + Methanol <-> 2 H2O + Formaldehyde | cytosol_0 | 1.11.1.21, 1.11.1.6, 1.11.1.7 | MIT1002_03530 or MIT1002_00461 or MIT1002_02513 or MIT1002_02464 or MIT1002_03345 | -
2 dehydropantoate formaldehyde lyase 3 methyl 2 oxobutanoate forming | 2-Dehydropantoate <-> Formaldehyde + 3-Methyl-2-oxobutanoate | cytosol_0 | 2.1.2.11, 4.1.2.12 | MIT1002_03694 | -
beta-glucosidase (methyl-alpha-D-glucoside) | H2O + alpha-Methyl-D-glucoside <-> D-Glucose + Methanol | cytosol_0 | 3.2.1.21 | MIT1002_04101 or MIT1002_03842 | -
Lactose galactohydrolase | H2O + LACT <-> D-Glucose + Galactose | cytosol_0 | 3.2.1.108, 3.2.1.23 | MIT1002_00232 | -
D-glucose O-acetyltransferase | Acetyl-CoA + D-Glucose -> CoA + 6-Acetyl-D-glucose | cytosol_0 | 2.3.1.79 | MIT1002_01437 | -
beta-glucosidase | H2O + beta-Methylglucoside <-> D-Glucose + Methanol | cytosol_0 | 3.2.1.21 | MIT1002_03842 or MIT1002_04101 | -
Cyanoglycoside glucohydrolase | H2O + Cyanoglycoside <-> D-Glucose + Cyanohydrin | cytosol_0 | 3.2.1.21 | MIT1002_04101 or MIT1002_03842 | -
Amylomaltase (maltohexaose) | Maltose + Maltohexaose <-> D-Glucose + Maltoheptaose | cytosol_0 | 2.4.1.25 | MIT1002_02400 | -
Gal beta1 3GalNAc beta1 4Gal beta1 4Glc beta1 1Cer galactohydrolase | H2O + GA1 <-> Galactose + GA2 | cytosol_0 | 3.2.1.23 | MIT1002_00232 | -
aldose-1-epimerase | beta D-Galactose <-> Galactose | cytosol_0 | 5.1.3.3 | MIT1002_00187 | -
beta D Galactosyl 1 4 beta D glucosylceramide N acetylhexosaminohydrolase | H2O + GA2 <-> N-Acetyl-D-chondrosamine + LacCer | cytosol_0 | 3.2.1.52 | MIT1002_01643 or MIT1002_00540 or MIT1002_03840 | -
Trihexosylceramide N-acetylhexosaminohydrolase | N-Acetyl-D-chondrosamine + Trihexosylceramide <-> H2O + Globoside | cytosol_0 | 3.2.1.52 | MIT1002_01643 or MIT1002_03840 or MIT1002_00540 | -
Protein glutamine amidohydrolase | H2O + Protein glutamine <-> NH3 + Protein glutamate | cytosol_0 | 3.5.1.44 | MIT1002_00934 or MIT1002_00652 | -
phosphate monoester phosphohydrolase | H2O + Phosphate monoester -> Phosphate + Alcohol + H+ | cytosol_0 | 3.1.3.1, 3.1.3.2 | MIT1002_03607 or MIT1002_02829 | -
Phosphatidylserine decarboxylase (n-C18:0) | 2 H+ + phosphatidylserine dioctadecanoyl -> CO2 + phosphatidylethanolamine dioctadecanoyl | cytosol_0 | 4.1.1.65 | MIT1002_00494 | -
NAD kinase (dGTP) | NAD + dGTP <-> NADP + H+ + dGDP | cytosol_0 | 2.7.1.23 | MIT1002_01445 | -
fatty-acid--CoA ligase (Iso-C16:0) | ATP + CoA + fa6 -> PPi + AMP + Iso-C16:0 CoA | cytosol_0 | 6.2.1.3 | MIT1002_02588 or MIT1002_02363 or MIT1002_00765 | -
fatty-acid--CoA ligase (Iso-C16:1) | ATP + CoA + Fatty acid (Iso-C16:1) -> PPi + AMP + H+ + Iso-C16:1 CoA | cytosol_0 | 6.2.1.3 | MIT1002_00765 or MIT1002_02588 or MIT1002_02363 | -
ATP L selenomethione S adenosyltransferase | H2O + ATP + Selenomethionine -> Phosphate + PPi + H+ + Se-Adenosylselenomethionine | cytosol_0 | 2.5.1.6 | MIT1002_00860 | -
NAD kinase (dTTP) | NAD + TTP -> NADP + H+ + dTDP | cytosol_0 | 2.7.1.23 | MIT1002_01445 | -
gamma glutamyltranspeptidase family protein | H2O + R-S-Glutathione <-> L-Glutamate + R-S-Alanylglycine | cytosol_0 | 2.3.2.2 | MIT1002_00419 | -
10-Formyltetrahydrofolate:L-glutamate ligase (ADP-forming) | ATP + L-Glutamate + 10-Formyltetrahydrofolate -> ADP + Phosphate + H+ + 10-Formyl-THF-L-glutamate | cytosol_0 | 6.3.2.12, 6.3.2.17 | MIT1002_02527 | -
D-Lysine:2-oxoglutarate aminotransferase | 2-Oxoglutarate + D-Lysine <-> L-Glutamate + 2-Oxo-6-aminocaproate | cytosol_0 | 2.6.1.21 | MIT1002_02295 | -
gamma glutamyltranspeptidase family protein | L-Glutamate + H+ + L-3-Cyanoalanine -> H2O + CO2 + gamma-Glutamyl-3-aminopropiononitrile | cytosol_0 | 2.3.2.2 | MIT1002_00419 | -
FACOAL150(anteiso) | ATP + CoA + fa4 -> PPi + AMP + fa4coa | cytosol_0 | 6.2.1.3 | MIT1002_00765 or MIT1002_02588 or MIT1002_02363 | -
murein D,D-carboxypeptidase (murein5p5p) (periplasm) | H2O + two linked disacharide pentapeptide murein units (uncrosslinked, middle of chain) <-> D-Alanine + two linked disacharide pentapeptide and tetrapeptide murein units (uncrosslinked, middle of chain) | cytosol_0 | 3.4.16.4 | MIT1002_01848 or MIT1002_03031 or MIT1002_01851 | -
murein D,D-carboxypeptidase (murein5p4p) (periplasm) | H2O + two linked disacharide pentapeptide and tetrapeptide murein units (uncrosslinked, middle of chain) <-> D-Alanine + two linked disacharide tetrapeptide murein units (uncrosslinked, middle of chain) | cytosol_0 | 3.4.16.4 | MIT1002_01851 or MIT1002_01848 or MIT1002_03031 | -
murein D,D-carboxypeptidase (murein5px4px4p) (periplasm) | H2O + three disacharide linked murein units (pentapeptide crosslinked tetrapeptide (A2pm->D-ala) tetrapeptide corsslinked tetrapeptide (A2pm->D-ala)) (middle of chain) <-> D-Alanine + three disacharide linked murein units (tetrapeptide crosslinked tetrapeptide (A2pm->D-ala) & tetrapeptide corsslinked tetrapeptide (A2pm->D-ala)) (middle of chain) | cytosol_0 | 3.4.16.4 | MIT1002_03031 or MIT1002_01848 or MIT1002_01851 | -
murein D,D-carboxypeptidase (murein5px4p) (periplasm) | H2O + two disacharide linked murein units, pentapeptide crosslinked tetrapeptide (A2pm->D-ala) (middle of chain) <-> D-Alanine + two disacharide linked murein units, tetrapeptide corsslinked tetrapeptide (A2pm->D-ala) (middle of chain) | cytosol_0 | 3.4.16.4 | MIT1002_01851 or MIT1002_01848 or MIT1002_03031 | -
murein D,D-carboxypeptidase (murein5p3p) (periplasm) | H2O + two linked disacharide pentapeptide and tripeptide murein units (uncrosslinked, middle of chain) <-> D-Alanine + two linked disacharide tetrapeptide and tripeptide murein units (uncrosslinked, middle of chain) | cytosol_0 | 3.4.16.4 | MIT1002_03031 or MIT1002_01848 or MIT1002_01851 | -
Protein-tyrosine-phosphate phosphohydrolase | H2O + Protein tyrosine phosphate -> Phosphate + H+ + Protein tyrosine | cytosol_0 | 3.1.3.48 | MIT1002_01384 or MIT1002_01613 | -
Hydrogen selenide:NADP+ oxidoreductase | 3 H2O + 4 NADP + Selenide <-> 4 NADPH + 2 H+ + Selenite | cytosol_0 | 1.8.1.2 | MIT1002_03379 or MIT1002_03380 | -
tRNA-uridine uracilmutase | tRNA uridine <-> tRNA pseudouridine | cytosol_0 | 5.4.99.12 | MIT1002_02529 | -
diacylglycerol kinase (n-C16:0) | ATP + 1,2-Diacyl-sn-glycerol dihexadecanoyl -> ADP + 1,2-dihexadecanoyl-sn-glycerol 3-phosphate | cytosol_0 | 2.7.1.107 | MIT1002_00301 | -
3-oxoacyl-[acyl-carrier-protein] synthase (n-C18:0) | Malonyl-acyl-carrierprotein- + Palmitoyl-ACP -> CO2 + ACP + 3-Oxooctadecanoyl-[acyl-carrier protein] | cytosol_0 | 2.3.1.41 | MIT1002_02538 | -
3-oxoacyl-[acyl-carrier-protein] reductase (n-C18:0) | NADPH + H+ + 3-Oxooctadecanoyl-[acyl-carrier protein] <-> NADP + R-3-Hydroxyoctadecanoyl-acyl-carrierprotein- | cytosol_0 | 1.1.1.100 | MIT1002_01601 or MIT1002_02505 or MIT1002_01733 | -
di trans poly cis decaprenyl diphosphate isopentenyl diphosphate undecaprenylcistransferase | Isopentenyldiphosphate + all trans Decaprenyl diphosphate -> PPi + H+ + Bactoprenyl diphosphate | cytosol_0 | 2.5.1.-, 2.5.1.31 | MIT1002_01008 | -
N-Acetylmuramoyl-Ala amidohydrolase | H2O + N-Acetylmuramoyl-Ala <-> L-Alanine + N-Acetyl-D-muramoate | cytosol_0 | 3.5.1.28 | MIT1002_03006 or MIT1002_03791 | -
(3R)-3-Hydroxyacyl-CoA hydro-lyase | (R)-3-Hydroxyacyl-CoA <-> H2O + cis-2,3-Dehydroacyl-CoA | cytosol_0 | 4.2.1.17 | MIT1002_02905 or MIT1002_01759 | -
quinone reductase | NADPH + H+ + 2-Demethylmenaquinone 8 -> NADP + 2-Demethylmenaquinol 8 | cytosol_0 | 1.6.5.2, 1.6.99.6 | MIT1002_01564 or MIT1002_01209 or MIT1002_02214 | -
Undecaprenyl-diphospho-N-acetylmuramoyl-(N-acetylglucosamine)- | ATP + NH3 + Undecaprenyl-diphospho-N-acetylmuramoyl-(N-acetylglucosamine)-L-alanyl-D-glutamyl-L-lysyl-D-alanyl-D-alanine -> ADP + Phosphate + H+ + Undecaprenyl-diphospho-N-acetylmuramoyl-(N-acetylglucosamine)-L-alanyl-D-glutaminyl-L-lysyl-D-alanyl-D-alanine | cytosol_0 | 6.3.1.2 | MIT1002_03183 | -
primary_alcohol:NADP+ oxidoreductase | NADP + 1-Alcohol <-> NADPH + H+ + RCHO | cytosol_0 | 1.1.1.2, 1.1.1.71 | MIT1002_01507 | -
NAD kinase (dATP) | NAD + dATP <-> NADP + H+ + dADP | cytosol_0 | 2.7.1.23 | MIT1002_01445 | -
rxn03282 | NAD + 5beta-Cholestane-3alpha,7alpha,26-triol <-> NADH + H+ + 3alpha,7alpha-Dihydroxy-5beta-cholestan-26-al | cytosol_0 | 1.1.1.1 | MIT1002_00636 or MIT1002_03255 or MIT1002_02315 | -
isohexadecanoyl-phosphatidylserine decarboxylase | 2 H+ + Diisohexadecanoylphosphatidylserine -> CO2 + Diisohexadecanoylphosphatidylethanolamine | cytosol_0 | 4.1.1.65 | MIT1002_00494 | -